SRR9222458.asm1 (Gibbons-Lab/2021_microbiome_course_data): Methylglyoxal Metabolism
Organism: an organism or community that the file does not name
5 reactions and 6 genes.
The model file names no subsystems; reactions are grouped by the subsystem or pathway that their identifiers have in BiGG, VMH, KEGG or MetaCyc, so a group may be only a fragment of its pathway.

- Aminoacetone + H2O + O2 => Hydrogen peroxide + Methylglyoxal + Ammonium in the cytosol. Aminoacetone:oxygen oxidoreductase(deaminating)(flavin-containing) (EC 1.4.3.21, 1.4.3.4, 1.4.3.6), no gene assigned.
- H+ + Methylglyoxal + NADPH => Acetol cytosol + NADP+ in the cytosol. Aldose reductase (methylglyoxal) (EC 1.1.1.-), encoded by k141_124_2 or k141_144_34 or k141_70_58 or k141_70_65.
- H+ + Methylglyoxal + NADH => D-Lactaldehyde + NAD+ in the cytosol. D-Lactaldehyde:NAD+ 1-oxidoreductase (EC 1.1.1.78, 1.1.1.79), encoded by k141_144_34.
- H+ + D-Lactaldehyde + NADH <=> (R)-Propane-1,2-diol + NAD+ in the cytosol. Lacaldehyde reductase (R-propane-1,2-diol forming) (EC 1.1.1.77), encoded by k141_54_81.
- Dihydroxyacetone phosphate => Methylglyoxal + Phosphate in the cytosol. Methylglyoxal synthase (EC 4.2.3.3), encoded by k141_65_133 (can also be spontaneous).

Genes: k141_124_2, k141_144_34, k141_70_58, k141_70_65, k141_54_81, k141_65_133